# Inositol phosphate metabolism - Neisseria meningitidis 510612 (serogroup A)
KEGG pathway nmx00562
Organism: Neisseria meningitidis 510612 (serogroup A) (Prokaryotes > Bacteria > Betaproteobacteria > Neisseria)
The steps and any description are KEGG's general ones. This genome's genes are matched to them by orthology.
Only part of this genome's gene assignments is listed here.
Class: Metabolism > Carbohydrate metabolism

[Reactions]
Glycerone phosphate => D-Glyceraldehyde 3-phosphate. D-Glyceraldehyde 3-phosphate <=> Glycerone phosphate (R01015, EC 5.3.1.1). Catalysed by triosephosphate isomerase (TIM): tpiA (NMA510612_0626).
